One subsystem of Cecum.out.p_ctg.gfa.seq.fa.len.circular.fa.152 (ParkinsonLab/ChickenGIT_modeling), a genome-scale metabolic model of an organism or community that the file does not name: 6 reactions and 4 genes.

- ATP + 2-keto-3-deoxygluconate → H+ + ADP + 2-Keto-3-deoxy-6-phosphogluconate in the cytosol. ATP:2-dehydro-3-deoxy-D-gluconate 6-phosphotransferase (EC 2.7.1.178, 2.7.1.45), encoded by Cecum_out_p_ctg_gfa_seq_fa_len_circular__1267468_1268439 or Cecum_out_p_ctg_gfa_seq_fa_len_circular__1786910_1787932.
- 2-Keto-3-deoxy-6-phosphogluconate ⇌ Pyruvate + Glyceraldehyde3-phosphate in the cytosol. 2-dehydro-3-deoxy-D-gluconate-6-phosphate D-glyceraldehyde-3-phosphate-lyase (EC 4.1.2.55, 4.1.2.14), encoded by Cecum_out_p_ctg_gfa_seq_fa_len_circular__1785862_1786467.
- 2-Dehydro-3-deoxy-D-galactonate 6-phosphate ⇌ Pyruvate + Glyceraldehyde3-phosphate in the cytosol. 2-dehydro-3-deoxy-D-galactonate-6-phosphate D-glyceraldehyde-3-phosphate-lyase (pyruvate-forming) (EC 4.1.2.55, 4.1.2.14), encoded by Cecum_out_p_ctg_gfa_seq_fa_len_circular__1785862_1786467.
- (2R)-2-hydroxy-4-oxopentanedioate ⇌ Pyruvate + Glyoxalate in the cytosol. D-4-Hydroxy-2-oxoglutarate glyoxylate-lyase (EC 4.1.2.55, 4.1.2.14), no gene assigned.
- NAD + 2-keto-3-deoxygluconate ⇌ H+ + NADH + 2,5-Diketo-3-deoxy-D-gluconate in the cytosol. 2-Dehydro-3-deoxy-D-gluconate:NAD+ 5-oxidoreductase (EC 1.1.1.127), encoded by Cecum_out_p_ctg_gfa_seq_fa_len_circular__1781538_1782290.
- ATP + 2-keto-3-deoxygluconate → H+ + ADP + 2-Dehydro-3-deoxy-D-galactonate 6-phosphate in the cytosol. ATP:2-dehydro-3-deoxy-D-gluconate 6-phosphotransferase (EC 2.7.1.178, 2.7.1.45), encoded by Cecum_out_p_ctg_gfa_seq_fa_len_circular__1267468_1268439 or Cecum_out_p_ctg_gfa_seq_fa_len_circular__1786910_1787932.

Subsystem: 3,6-anhydro-alpha-L-galactopyranose degradation